2702.104 (emmamglass/bacterialvaginosis_interactions): Amino sugar and nucleotide sugar metabolism
Organism: Gardnerella vaginalis
12 reactions and 11 genes.
The model file names no subsystems; reactions are grouped by the subsystem or pathway that their identifiers have in BiGG, VMH, KEGG or MetaCyc, so a group may be only a fragment of its pathway.
Gene identifiers with a prefix, such as gvh:HMPREF9231_0227, appear to be sequence matches in KEGG and can belong to other species.

- UDP-MurNAc + NADP ⇌ UDP-N-acetylglucosamine enolpyruvate + NADPH + H+ in the cytosol. UDP-N-acetylmuramate:NADP+ oxidoreductase (EC 1.1.1.158, 1.3.1.98), encoded by gvh:HMPREF9231_0227.
- UDP-MurNAc + NAD ⇌ NADH + H+ + UDP-N-acetylglucosamine enolpyruvate in the cytosol. UDP-N-acetylmuramate:NADP+ oxidoreductase (EC 1.1.1.158, 1.3.1.98), encoded by gvh:HMPREF9231_0227.
- UDP-L-Ara4FN + H+ + Undecaprenylphosphate ⇌ Undecaprenyl phosphate alpha-L-Ara4FN + UDP in the cytosol. Udp-4-Deoxy-4-Formamido-L-Arabinose:Undecaprenyl-Phosphate 4-Deoxy-4-Formamido-L-Arabinosyltransferase (EC 2.4.2.-, 2.7.8.30), encoded by psub:Pelsub_P1497.
- N-Acetyl-D-glucosamine 6-phosphate ⇌ N-Acetylmannosamine 6-phosphate in the cytosol. N-Acetyl-D-glucosamine 6-phosphate 2-epimerase (EC 5.1.3.9), encoded by gvg:HMPREF0421_20175.
- H2O + N-Acetyl-D-glucosamine 6-phosphate ⇌ Acetate + D-Glucosamine phosphate in the cytosol. N-Acetyl-D-glucosamine-6-phosphate amidohydrolase (EC 3.5.1.25), encoded by gvh:HMPREF9231_0061.
- D-Glucosamine phosphate ⇌ D-Glucosamine1-phosphate in the cytosol. Phosphoglucosamine Mutase (EC 5.4.2.10), encoded by gvg:HMPREF0421_20430.
- Acetyl-CoA + D-Glucosamine1-phosphate → CoA + H+ + N-Acetyl-D-glucosamine1-phosphate in the cytosol. Glucosamine-1-Phosphate N-Acetyltransferase (EC 2.3.1.157), encoded by gvh:HMPREF9231_0599.
- N-Acetyl-D-glucosamine1-phosphate + UTP ⇌ PPi + UDP-N-acetylglucosamine in the cytosol. Udp-N-Acetylglucosamine Diphosphorylase (EC 2.7.7.23), encoded by gvh:HMPREF9231_0599.
- Phosphoenolpyruvate + UDP-N-acetylglucosamine → UDP-N-acetylglucosamine enolpyruvate + Phosphate in the cytosol. Phosphoenolpyruvate:Udp-N-Acetyl-D-Glucosamine 1-Carboxyvinyl-Transferase (EC 2.5.1.7), encoded by gvh:HMPREF9231_1225.
- UDP-N-acetylglucosamine ⇌ UDP-N-acetyl-D-mannosamine in the cytosol. UDP-N-acetyl-D-glucosamine 2-epimerase (EC 5.1.3.14), no gene assigned.
- H2O + D-Glucosamine phosphate ⇌ NH3 + 6-O-phosphonato-beta-D-fructofuranose in the cytosol. D-Glucosamine-6-Phosphate Aminohydrolase (Ketol Isomerizing) (EC 3.5.99.6), encoded by gvh:HMPREF9231_0060.
- Chitobiose + H2O ⇌ 2 N-Acetyl-beta-D-glucosamine in the cytosol. chitobiose N-acetylglucosaminohydrolase (EC 3.2.1.52), encoded by vig:BKP57_05100 or air:NCTC12972_01135 or gdj:Gdia_1396.

Genes: gvh:HMPREF9231_0227, gvh:HMPREF9231_1225, psub:Pelsub_P1497, gvg:HMPREF0421_20430, gvg:HMPREF0421_20175, gvh:HMPREF9231_0061, vig:BKP57_05100, air:NCTC12972_01135, gdj:Gdia_1396, gvh:HMPREF9231_0060, gvh:HMPREF9231_0599